One subsystem of Path2Models BMID000000141211, a genome-scale metabolic model of Staphylococcus lugdunensis (strain HKU09-01): 26 reactions and 40 genes.
The model assigns no subsystems; reactions are grouped by the KEGG pathway of their KEGG reaction, so a group may be only a fragment of its pathway. Arrows are two-way because the pipeline did not curate directions.

reaction | equation | compartment | EC | gene rule | PMID
5-phosphoribosylamine:diphosphate phospho-alpha-D-ribosyltransferase (glutamate-amidating) | H2O + L-glutamine zwitterion + 5-phosphoribosyl diphosphate ⇌ diphosphate(3-) + 5-phosphonato-D-ribosylaminium(1-) + L-glutamate | intracellular | 2.4.2.14 | SLGD_01804 or MetaCyc_GHG4_1801_MONOMER | -
hydrogen-carbonate:L-glutamine amido-ligase (ADP-forming, carbamate-phosphorylating) | H2O + 2 ATP + L-glutamine zwitterion + bicarbonate ⇌ 2 H(+) + carbamoyl phosphate(2-) + 2 ADP + L-glutamate + phosphate | intracellular | 6.3.5.5 | SLGD_01701 or SLGD_01702 or MetaCyc_GHG4_1698_MONOMER or MetaCyc_GHG4_1699_MONOMER | -
carbamoyl-phosphate:L-aspartate carbamoyltransferase | H(+) + N-carbamoyl-L-aspartate(2-) + phosphate ⇌ carbamoyl phosphate(2-) + L-aspartate(1-) | intracellular | 2.1.3.2 | SLGD_01704 or MetaCyc_GHG4_1701_MONOMER | -
IMP:L-aspartate ligase (GDP-forming) | H(+) + IMP(2-) + L-aspartate(1-) + GTP ⇌ 2 H(+) + GDP(2-) + N(6)-(1,2-dicarboxylatoethyl)-AMP(4-) + phosphate | intracellular | 6.3.4.4 | SLGD_02562 or MetaCyc_GHG4_2558_MONOMER | -
N6-(1,2-dicarboxyethyl)AMP AMP-lyase (fumarate-forming) | AMP + fumarate(2-) ⇌ N(6)-(1,2-dicarboxylatoethyl)-AMP(4-) | intracellular | 4.3.2.2 | SLGD_01018 or MetaCyc_GHG4_1016_MONOMER | -
L-Asparagine amidohydrolase | NH4(+) + L-aspartate(1-) ⇌ L-asparagine zwitterion + H2O | intracellular | 3.5.1.1, 3.5.1.38, 3.5.5.4 | SLGD_01429 or MetaCyc_GHG4_1426_MONOMER | -
L-aspartate:ammonia ligase (AMP-forming) | H(+) + diphosphate(3-) + AMP + L-asparagine zwitterion ⇌ NH4(+) + ATP + L-aspartate(1-) | intracellular | 6.3.1.1, 6.3.5.4 | SLGD_01429 | -
L-Citrulline:L-aspartate ligase (AMP-forming) | H(+) + diphosphate(3-) + AMP + (N(omega)-L-arginino)succinate(1-) ⇌ L-citrulline zwitterion + ATP + L-aspartate(1-) | intracellular | 6.3.4.5 | SLGD_01897 or MetaCyc_GHG4_1894_MONOMER | -
L-aspartate:L-glutamine amido-ligase (AMP-forming) | H2O + ATP + L-glutamine zwitterion + L-aspartate(1-) ⇌ H(+) + diphosphate(3-) + AMP + L-asparagine zwitterion + L-glutamate | intracellular | 6.3.5.4 | SLGD_01429 or SLGD_02443 or SLGD_02444 | -
L-Glutamate:NADP+ oxidoreductase (transaminating) | H(+) + 2-oxoglutarate + L-glutamine zwitterion + NADPH ⇌ NADP(+) + 2 L-glutamate | intracellular | 1.4.1.13 | SLGD_02443 or SLGD_02444 or SLGD_01902 or MetaCyc_GHG4_2439_MONOMER or MetaCyc_GHG4_2440_MONOMER | -
L-glutamate:NAD+ oxidoreductase (transaminating) | H(+) + NADH(2-) + 2-oxoglutarate + L-glutamine zwitterion ⇌ NAD(+) + 2 L-glutamate | intracellular | 1.4.1.14 | SLGD_02443 or SLGD_02444 or SLGD_01902 | -
L-glutamate:NAD+ oxidoreductase (deaminating) | H2O + NAD(+) + L-glutamate ⇌ H(+) + NADH(2-) + NH4(+) + 2-oxoglutarate | intracellular | 1.4.1.2, 1.4.1.3, 1.4.1.4 | SLGD_01902 or SLGD_02443 or SLGD_02444 or MetaCyc_GHG4_1899_MONOMER | -
4-aminobutanoate:2-oxoglutarate aminotransferase | 4-oxobutanoate + L-glutamate ⇌ 4-aminobutanoate + 2-oxoglutarate | intracellular | 2.6.1.19 | SLGD_00392 | -
4-aminobutyrate transaminase (pyruvate dependent) | 4-oxobutanoate + L-alanine zwitterion ⇌ 4-aminobutanoate + pyruvate | intracellular | 2.6.1.-, 2.6.1.96 | SLGD_00392 | -
L-Alanine:NAD+ oxidoreductase (deaminating) | H2O + L-alanine zwitterion + NAD(+) ⇌ H(+) + NADH(2-) + NH4(+) + pyruvate | intracellular | 1.4.1.1 | SLGD_01221 or SLGD_02329 or MetaCyc_GHG4_1218_MONOMER or MetaCyc_GHG4_2328_MONOMER | -
(S)-1-pyrroline-5-carboxylate:NAD+ oxidoreductase | 2 H2O + (S)-1-pyrroline-5-carboxylate + NAD(+) ⇌ H(+) + NADH(2-) + L-glutamate | intracellular | 1.5.1.-, 1.5.1.12 | SLGD_00435 | -
L-Glutamate:ammonia ligase (ADP-forming) | H(+) + L-glutamine zwitterion + ADP + phosphate ⇌ NH4(+) + ATP + L-glutamate | intracellular | 6.3.1.2 | SLGD_01582 or MetaCyc_GHG4_1579_MONOMER | -
(S)-1-pyrroline-5-carboxylate:NADP+ oxidoreductase | 2 H2O + (S)-1-pyrroline-5-carboxylate + NADP(+) ⇌ H(+) + NADPH + L-glutamate | intracellular | 1.5.1.12 | SLGD_00435 or MetaCyc_GHG4_435_MONOMER | -
L-glutamine:D-fructose-6-phosphate isomerase (deaminating) | L-glutamine zwitterion + beta-D-fructofuranose 6-phosphate(2-) ⇌ 2-ammonio-2-deoxy-D-glucopyranose 6-phosphate(1-) + L-glutamate | intracellular | 2.6.1.16 | SLGD_00865 or SLGD_00265 or SLGD_00823 or MetaCyc_GHG4_864_MONOMER | -
L-Glutamine amidohydrolase | H2O + L-glutamine zwitterion ⇌ NH4(+) + L-glutamate | intracellular | 1.4.1.13, 1.4.7.1, 3.5.1.2, 3.5.1.38, 4.3.3.6, 6.3.5.4, 6.3.5.5 | SLGD_01582 or MetaCyc_GHG4_531_MONOMER or MetaCyc_GHG4_1698_MONOMER or MetaCyc_GHG4_1699_MONOMER or MetaCyc_GHG4_2439_MONOMER or MetaCyc_GHG4_2440_MONOMER | -
L-Glutamate:NADP+ oxidoreductase (deaminating) | H2O + NADP(+) + L-glutamate ⇌ H(+) + NH4(+) + 2-oxoglutarate + NADPH | intracellular | 1.4.1.13, 1.4.1.2, 1.4.1.3, 1.4.1.4 | SLGD_01902 or SLGD_02443 or SLGD_02444 or MetaCyc_GHG4_2439_MONOMER or MetaCyc_GHG4_2440_MONOMER | -
L-Alanine:2-oxoglutarate aminotransferase | pyruvate + L-glutamate ⇌ 2-oxoglutarate + L-alanine zwitterion | intracellular | 2.6.1.2 | SLGD_01221 or SLGD_02329 or MetaCyc_GHG4_427_MONOMER | -
L-Aspartate:2-oxoglutarate aminotransferase | oxaloacetate + L-glutamate ⇌ 2-oxoglutarate + L-aspartate(1-) | intracellular | 2.6.1.1 | MetaCyc_GHG4_991_MONOMER | -
L-alanine:oxaloacetate aminotransferase | pyruvate + L-aspartate(1-) ⇌ L-alanine zwitterion + oxaloacetate | intracellular | 2.6.1.12 | SLGD_01221 or SLGD_02329 | -
L-Alanine:glyoxylate aminotransferase | pyruvate + glycine ⇌ L-alanine zwitterion + glyoxylate | intracellular | 2.6.1.44 | SLGD_01221 or SLGD_02329 | -
2-(Nomega-L-arginino)succinate arginine-lyase (fumarate-forming) | L-argininium(1+) + fumarate(2-) ⇌ (N(omega)-L-arginino)succinate(1-) | intracellular | 4.3.2.1 | SLGD_01898 or MetaCyc_GHG4_1895_MONOMER | -

Genes: SLGD_01804, MetaCyc_GHG4_1801_MONOMER, SLGD_01018, MetaCyc_GHG4_1016_MONOMER, SLGD_02562, MetaCyc_GHG4_2558_MONOMER, SLGD_01701, SLGD_01702, MetaCyc_GHG4_1698_MONOMER, MetaCyc_GHG4_1699_MONOMER, SLGD_01704, MetaCyc_GHG4_1701_MONOMER, SLGD_01429, MetaCyc_GHG4_1426_MONOMER, SLGD_01897, MetaCyc_GHG4_1894_MONOMER, SLGD_01898, MetaCyc_GHG4_1895_MONOMER, SLGD_01221, SLGD_02329, MetaCyc_GHG4_1218_MONOMER, MetaCyc_GHG4_2328_MONOMER, SLGD_02443, SLGD_02444, SLGD_01902, MetaCyc_GHG4_2439_MONOMER, MetaCyc_GHG4_2440_MONOMER, MetaCyc_GHG4_1899_MONOMER, SLGD_00392, SLGD_01582, MetaCyc_GHG4_1579_MONOMER, SLGD_00435, MetaCyc_GHG4_435_MONOMER, SLGD_00865, SLGD_00265, SLGD_00823, MetaCyc_GHG4_864_MONOMER, MetaCyc_GHG4_531_MONOMER, MetaCyc_GHG4_427_MONOMER, MetaCyc_GHG4_991_MONOMER

Subsystem: Alanine, aspartate and glutamate metabolism